Purine metabolism in Gardnerella vaginalis
Subsystem of 2702.337 (emmamglass/Gardnerella_Pangenome), a genome-scale metabolic model of Gardnerella vaginalis. It holds 72 reactions and 76 genes.
The model file names no subsystems; reactions are grouped by the subsystem or pathway that their identifiers have in BiGG, VMH, KEGG or MetaCyc, so a group may be only a fragment of its pathway.
Identifiers like gak:X907_0578 are KEGG genes, often of other species, which seem to stand in for this genome's matching genes.

- PPi + APS -> ATP + Sulfate in the cytosol. Sulfate Adenylyltransferase (EC 2.7.7.4), encoded by gak:X907_0578 or rpe:RPE_1761 or abq:ABAZ39_06030 or pmob:HG718_01310 or azt:TSH58p_03810.
- ATP + APS <-> 3-phosphoadenylylsulfate + ADP + H+ in the cytosol. Adenylylsulfate Kinase (EC 2.7.1.25), encoded by gak:X907_0578 or rpe:RPE_1761 or abq:ABAZ39_06030 or pmob:HG718_01310 or azt:TSH58p_03810.
- PPi -> dATP in the cytosol. Deoxyadenosine 5'-Triphosphate:Dna Deoxynucleotidyltransferase (Dna-Directed) (EC 2.7.7.7), encoded by sti:Sthe_0940 or gvh:HMPREF9231_0002 or gvh:HMPREF9231_1326 or sphd:HY78_02190 or brm:Bmur_2247 or gvh:HMPREF9231_0991 or gvh:HMPREF9231_0826 or gvg:HMPREF0421_20270 or gvg:HMPREF0421_20519 or gvg:HMPREF0421_20779 or gvg:HMPREF0421_21184 or hho:HydHO_0530.
- Phosphoenolpyruvate + H+ + dADP <-> Pyruvate + dATP in the cytosol. dATP:pyruvate 2-O-phosphotransferase (EC 2.7.1.40), encoded by gvh:HMPREF9231_0596.
- GDP + Phosphoenolpyruvate + H+ <-> Pyruvate + GTP in the cytosol. GTP:pyruvate 2-O-phosphotransferase (EC 2.7.1.40), encoded by gvh:HMPREF9231_0596.
- Phosphoenolpyruvate + H+ + dGDP <-> Pyruvate + dGTP in the cytosol. dATP:pyruvate O2-phosphotransferase (EC 2.7.1.40), encoded by gvh:HMPREF9231_0596.
- H2O + dGTP <-> Deoxyguanosine + Triphosphate + H+ in the cytosol. dGTP triphosphohydrolase (EC 3.1.5.1), encoded by gvg:HMPREF0421_20910.
- H2O + dGTP -> PPi + 2 H+ + dGMP in the cytosol. 2'-Deoxyguanosine 5'-triphosphate diphosphohydrolase (EC 3.6.1.-, 3.6.1.19), encoded by gvh:HMPREF9231_1158 or cst:CLOST_0588.
- dGMP + ATP + H+ <-> dGDP + ADP in the cytosol. Dgmp Phosphotransferase (EC 2.7.4.12, 2.7.4.8), encoded by gvg:HMPREF0421_20760.
- GDP + trdrd <-> H2O + dGDP + trdox in the cytosol. 2'-Deoxyguanosine 5'-diphosphate:oxidized-thioredoxin (EC 1.17.4.1), encoded by gvh:HMPREF9231_0189 or jpo:G7058_09485 or mev:Metev_0772 or gvg:HMPREF0421_21333.
- ADP + trdrd <-> dADP + H2O + trdox in the cytosol. 2'-Deoxyadenosine 5'-diphosphate:oxidized-thioredoxin (EC 1.17.4.1), encoded by gvh:HMPREF9231_0189 or jpo:G7058_09485 or mev:Metev_0772 or gvg:HMPREF0421_21333.
- ATP + H+ + dAMP <-> ADP + dADP in the cytosol. Atp:Damp Phosphotransferase (EC 2.7.4.11, 2.7.4.3), encoded by gvg:HMPREF0421_21262.
- H2O + dGMP -> Phosphate + Deoxyguanosine in the cytosol. 2'-Deoxyguanosine 5'-monophosphate phosphohydrolase (EC 3.1.3.5), encoded by bih:BIP78_1623 or nmk:CHR53_23625.
- PPi -> dGTP in the cytosol. Deoxyguanosine 5'-Triphosphate:Dna Deoxynucleotidyltransferase (Dna-Directed) (EC 2.7.7.7), encoded by sti:Sthe_0940 or gvh:HMPREF9231_0002 or gvh:HMPREF9231_1326 or sphd:HY78_02190 or brm:Bmur_2247 or gvh:HMPREF9231_0991 or gvh:HMPREF9231_0826 or gvg:HMPREF0421_20270 or gvg:HMPREF0421_20519 or gvg:HMPREF0421_20779 or gvg:HMPREF0421_21184 or hho:HydHO_0530.
- Phosphate -> GDP in the cytosol. Polyribonucleotide:Phosphate Guanylyltransferase (EC 2.7.7.8), encoded by gvg:HMPREF0421_20335.
- Phosphate -> ADP in the cytosol. Polyribonucleotide:Phosphate Adenylyltransferase (EC 2.7.7.8), encoded by gvg:HMPREF0421_20335.
- ADPribose + H2O -> AMP + 2 H+ + ribose-5-phosphate in the cytosol. Adp-Ribose Pyrophosphatase (EC 3.6.1.-, 3.6.1.13, 3.6.1.21), encoded by abf:AMK58_07700.
- PPi -> ATP in the cytosol. AMP polynucleotidylexotransferase (EC 2.7.7.19, 2.7.7.48, 2.7.7.6), encoded by gvh:HMPREF9231_0803 or gvg:HMPREF0421_21209 or gvg:HMPREF0421_21208 or gvg:HMPREF0421_21258.
- PPi -> GTP in the cytosol. Gtp:Rna Guanylyltransferase (Dna-Directed) (EC 2.7.7.48, 2.7.7.6), encoded by gvh:HMPREF9231_0803 or gvg:HMPREF0421_21209 or gvg:HMPREF0421_21208 or gvg:HMPREF0421_21258.
- H2O + ATP -> ADP + Phosphate + H+ in the cytosol. 3.6.4.9-RXN (EC 3.6.1.15, 3.6.1.3, 3.6.1.5), encoded by cmq:B840_02390 or sta:STHERM_c14920 or cki:Calkr_2296.
- XppppX + H2O -> XTP + H+ + XMP in the cytosol. P1,P4-Bis(5'-nucleosyl)-tetraphosphate nucleotidohydrolase (EC 3.6.1.17), encoded by pas:Pars_2202.
- H2O + NAD + IMP <-> NADH + H+ + XMP in the cytosol. IMP dehydrogenase (EC 1.1.1.205), encoded by gvg:HMPREF0421_20943 or gvh:HMPREF9231_0768.
- H2O + XMP -> Phosphate + Xanthosine in the cytosol. Xanthosine 5'-Phosphate Phosphohydrolase (EC 3.1.3.5), encoded by bih:BIP78_1623 or nmk:CHR53_23625.
- Xanthosine + H2O <-> D-Ribose + XAN in the cytosol. RXN0-363 (EC 3.2.2.1, 3.2.2.8), encoded by gvh:HMPREF9231_1032 or gva:HMPREF0424_1044 or bbv:HMPREF9228_1466 or gva:HMPREF0424_0577 or gvg:HMPREF0421_21146.
- H2O + Adenosine <-> D-Ribose + Adenine in the cytosol. Adenosine ribohydrolase (EC 3.2.2.1, 3.2.2.7, 3.2.2.8), no gene assigned.
- Adenosine + H2O <-> Adenine + beta-D-Ribofuranose in the cytosol. N-Ribosyladenine Ribohydrolase (EC 3.2.2.1, 3.2.2.7), encoded by gvh:HMPREF9231_1032 or gva:HMPREF0424_1044 or bbv:HMPREF9228_1466 or gva:HMPREF0424_0577 or gvg:HMPREF0421_21146.
- PRPP + Adenine -> PPi + AMP + H+ in the cytosol. ADENPRIBOSYLTRAN-RXN (EC 2.4.2.7, 2.4.2.8), encoded by psl:Psta_3613 or gvg:HMPREF0421_20854 or gvg:HMPREF0421_20441 or syf:Synpcc7942_2454.
- H2O + AMP <-> alpha-D-Ribose 5-phosphate + Adenine in the cytosol. Amp Phosphoribohydrolase (EC 3.2.2.4), encoded by prag:EKN56_03970.
- Inosine + H2O <-> HYXN + beta-D-Ribofuranose in the cytosol. Inosinase (EC 3.2.2.1, 3.2.2.2), encoded by gvh:HMPREF9231_1032 or gva:HMPREF0424_1044 or bbv:HMPREF9228_1466 or gva:HMPREF0424_0577 or gvg:HMPREF0421_21146.
- PRPP + HYXN -> PPi + H+ + IMP in the cytosol. Hypoxanthine Phosphoribosyltransferase (EC 2.4.2.8), encoded by gvg:HMPREF0421_20441.
- GTP + L-Aspartate + IMP -> Adenylosuccinate + Phosphate + GDP + 2 H+ in the cytosol. ADENYLOSUCCINATE-SYNTHASE-RXN (EC 6.3.4.4), encoded by gvh:HMPREF9231_1337.
- Adenylosuccinate <-> AMP + Fumarate in the cytosol. 6-N-(1,2-dicarboxyethyl)AMP AMP-lyase (EC 4.3.2.2), encoded by gvh:HMPREF9231_0908.
- SAICAR <-> Fumarate + AICAR in the cytosol. 6-N-(1,2-Dicarboxyethyl)Amp Amp-Lyase (EC 4.3.2.2), encoded by gvh:HMPREF9231_0908.
- 10-Formyltetrahydrofolate + AICAR <-> FAICAR + Tetrahydrofolate in the cytosol. 10-Formyltetrahydrofolate:5'-phosphoribosyl-5-amino-4- (EC 2.1.2.3), encoded by gvh:HMPREF9231_0718.
- 10-Formyltetrahydrofolate + GAR <-> H+ + Tetrahydrofolate + N-Formyl-GAR in the cytosol. Phosphoribosylglycinamide Formyltransferase (EC 2.1.2.2), encoded by gvg:HMPREF0421_20872.
- L-Glutamine + N-Formyl-GAR + H2O + ATP -> 5'-Phosphoribosylformylglycinamidine + ADP + Phosphate + L-Glutamate + H+ in the cytosol. Phosphoribosylformylglycinamidine Synthase (EC 6.3.5.3), encoded by gvh:HMPREF9231_0694.
- ATP + 5'-Phosphoribosylformylglycinamidine <-> AIR + ADP + Phosphate + H+ in the cytosol. Phosphoribosylformylglycinamidine Cyclo-Ligase (EC 6.3.3.1), encoded by erm:EYR00_11420 or clt:CM240_2724 or ruk:A4V00_16220 or gva:HMPREF0424_1033.
- ATP + H2CO3 + AIR -> 5-phosphoribosyl-5-carboxyaminoimidazole + ADP + Phosphate + 2 H+ in the cytosol. 5-Amino-1-(5-Phospho-D-Ribosyl)Imidazole:Carbon-Dioxide Ligase (Adp-Forming) (EC 6.3.4.18), encoded by gvg:HMPREF0421_20882.
- FAICAR -> H2O + IMP in the cytosol. IMP 1,2-hydrolase (decyclizing) (EC 2.1.2.3, 3.5.4.10), encoded by gvh:HMPREF9231_0718.
- H2O + IMP <-> Phosphate + Inosine in the cytosol. 5'-AMP nucleotidase (EC 3.1.3.5, 3.1.3.99), encoded by bih:BIP78_1623 or nmk:CHR53_23625.
- Guanosine + H2O <-> Guanine + beta-D-Ribofuranose in the cytosol. Guanosine ribohydrolase (EC 3.2.2.1), encoded by gvh:HMPREF9231_1032 or gva:HMPREF0424_1044 or bbv:HMPREF9228_1466 or gva:HMPREF0424_0577 or gvg:HMPREF0421_21146.
- Guanine + PRPP -> GMP + PPi + H+ in the cytosol. Diphosphate 5-Phospho-Alpha-D-Ribosyltransferase (EC 2.4.2.22, 2.4.2.7, 2.4.2.8), encoded by gvh:HMPREF9231_0433 or psl:Psta_3613 or gvg:HMPREF0421_20854 or gvg:HMPREF0421_20441 or syf:Synpcc7942_2454.
- ATP + H+ + GMP <-> ADP + GDP in the cytosol. Guanylate Kinase (EC 2.7.4.8), encoded by gvg:HMPREF0421_20760.
- H2O + GMP <-> Phosphate + Guanosine in the cytosol. 5'-AMP nucleotidase (EC 3.1.3.5), encoded by bih:BIP78_1623 or nmk:CHR53_23625.
- XAN + PRPP -> XMP + PPi + H+ in the cytosol. Xmp:Pyrophosphate Phosphoribosyltransferase (EC 2.4.2.22, 2.4.2.8), encoded by gvh:HMPREF9231_0433 or gvg:HMPREF0421_20441.
- ATP + NH3 + XMP -> PPi + AMP + 3 H+ + GMP in the cytosol. Gmp Synthetase (EC 6.3.4.1, 6.3.5.2), encoded by gvh:HMPREF9231_0973.
- H2O + ATP + L-Glutamine + XMP -> PPi + AMP + L-Glutamate + 3 H+ + GMP in the cytosol. GMP synthase (EC 6.3.5.2), encoded by gvh:HMPREF9231_0973.
- XTP + H2O -> PPi + 2 H+ + XMP in the cytosol. XTP pyrophosphohydrolase (EC 3.6.1.-, 3.6.1.19, 3.6.1.66), encoded by gvh:HMPREF9231_1158 or cst:CLOST_0588.
- GppppG + H2O -> GTP + H+ + GMP in the cytosol. Bis(5'-Nucleosyl)-Tetraphosphatase (Asymmetrical) (EC 3.6.1.17), encoded by pas:Pars_2202.
- ATP -> cAMP + PPi + H+ in the cytosol. Adenylate Cyclase, Nucleus (EC 4.6.1.1), encoded by aba:Acid345_2395 or lfs:HFV01_24045 or ter:Tery_3412 or arp:NIES39_A07050.
- GTP -> cGMP + PPi + H+ in the cytosol. Guanylate Cyclase, Nucleus (EC 4.6.1.1, 4.6.1.2), encoded by aba:Acid345_2395 or lfs:HFV01_24045 or ter:Tery_3412 or arp:NIES39_A07050.
- dITP + H2O -> dIMP + PPi + 2 H+ in the cytosol. 2'-Deoxyinosine-5'-triphosphate pyrophosphohydrolase (EC 3.6.1.-, 3.6.1.19), encoded by gvh:HMPREF9231_1158 or cst:CLOST_0588.
- H2O + GTP -> PPi + 2 H+ + GMP in the cytosol. GTP diphosphohydrolase (diphosphate-forming) (EC 3.6.1.19, 3.6.1.8), encoded by gvh:HMPREF9231_1158 or cst:CLOST_0588.
- ITP + H2O -> IMP + PPi + 2 H+ in the cytosol. Inosine 5'-triphosphate pyrophosphohydrolase (EC 3.6.1.-, 3.6.1.19, 3.6.1.8), encoded by gvh:HMPREF9231_1158 or cst:CLOST_0588.
- 5'-Phosphoribosyl-4-carboxy-5-aminoimidazole -> 5-phosphoribosyl-5-carboxyaminoimidazole + H+ in the cytosol. 5-carboxyamino-1-(5-phospho-D-ribosyl)imidazole carboxymutase (EC 5.4.99.18), encoded by gvg:HMPREF0421_20883.
- ATP + GTP <-> AMP + 2 H+ + Guanosine 5'-triphosphate,3'-diphosphate in the cytosol. Gtp Diphosphokinase (EC 2.7.6.5), encoded by gvg:HMPREF0421_21112 or gvh:HMPREF9231_0928 or gvh:HMPREF9231_0300.
- Guanosine 5'-triphosphate,3'-diphosphate + H2O -> Guanosine 3',5'-bis(diphosphate) + Phosphate + H+ in the cytosol. Guanosine-5'-Triphosphate,3'-Diphosphate Pyrophosphatase (EC 3.6.1.11, 3.6.1.40), encoded by gvg:HMPREF0421_20721.
- H2O + Guanosine 3',5'-bis(diphosphate) -> PPi + GDP in the cytosol. Guanosine-3',5'-bis(diphosphate) 3'-pyrophosphohydrolase (EC 3.1.7.2), encoded by gvh:HMPREF9231_0928.
- 5-Amino-4-imidazolecarboxyamide + PRPP -> AICAR + PPi + H+ in the cytosol. 1-(5'-Phosphoribosyl)-5-Amino-4-Imidazolecarboxamide:Pyrophosphate Phosphoribosyltransferase (EC 2.4.2.7), encoded by psl:Psta_3613 or gvg:HMPREF0421_20854 or syf:Synpcc7942_2454.
- H2O + AMP -> Phosphate + Adenosine in the cytosol. 5'-Nucleotidase (EC 3.1.3.5), encoded by bih:BIP78_1623 or nmk:CHR53_23625.
- dAMP + H2O -> Deoxyadenosine + Phosphate in the cytosol. 2'-Deoxyadenosine 5'-monophosphate phosphohydrolase (EC 3.1.3.5), encoded by bih:BIP78_1623 or nmk:CHR53_23625.
- 2',3'-Cyclic GMP + H2O <-> Gp + H+ in the cytosol. 2',3'-Cyclic GMP 3'-nucleotidohydrolase (EC 3.1.4.16), encoded by nmk:CHR53_23625.
- H2O + Gp -> Phosphate + Guanosine in the cytosol. 3'-nucleotidase (GMP) (EC 3.1.3.6), encoded by nmk:CHR53_23625.
- 2',3'-Cyclic AMP + H2O <-> 3'-AMP + H+ in the cytosol. 2',3'-Cyclic AMP 3'-nucleotidohydrolase (EC 3.1.4.16), encoded by nmk:CHR53_23625.
- H2O + 3'-AMP -> Phosphate + Adenosine in the cytosol. 3'-Adenosine monophosphate phosphohydrolase (EC 3.1.3.6), encoded by nmk:CHR53_23625.
- H2O + L-Glutamine + PRPP -> PPi + L-Glutamate + H+ + 5-Phosphoribosylamine in the cytosol. Glutamine Ribosylpyrophosphate 5-Phosphate Amidotransferase (EC 2.4.2.14), encoded by gvg:HMPREF0421_20875.
- 5-Phosphoribosylamine + ATP + Glycine -> ADP + Phosphate + H+ + GAR in the cytosol. Phosphoribosylglycinamide Synthetase (EC 6.3.4.13), encoded by gvg:HMPREF0421_20877.
- ATP + AMP + H+ <-> 2 ADP in the cytosol. Adenylokinase (EC 2.7.4.3), encoded by gvg:HMPREF0421_21262.
- ATP + APS -> Sulfate + H+ + AppppA in the cytosol. APS:ATP adenylyltransferase (EC 2.7.7.53), encoded by sta:STHERM_c10710.
- AppppA + H2O <-> ATP + AMP + H+ in the cytosol. P1,P4-Bis(5'-Adenosyl)-Tetraphosphate Adenylohydrolase (EC 3.6.1.17, 3.6.1.61), encoded by pas:Pars_2202.
- ATP + ADP -> Phosphate + H+ + AppppA in the cytosol. ADP:ATP adenylyltransferase (EC 2.7.7.53), encoded by sta:STHERM_c10710.
- ATP + L-Aspartate + 5'-Phosphoribosyl-4-carboxy-5-aminoimidazole -> ADP + Phosphate + 2 H+ + SAICAR in the cytosol. Phosphoribosylaminoimidazole-Succinocarboxamide Synthetase (EC 6.3.2.6), encoded by gvh:HMPREF9231_0695.

Genes: gak:X907_0578, rpe:RPE_1761, abq:ABAZ39_06030, pmob:HG718_01310, azt:TSH58p_03810, sti:Sthe_0940, gvh:HMPREF9231_0002, gvh:HMPREF9231_1326, sphd:HY78_02190, brm:Bmur_2247, gvh:HMPREF9231_0991, gvh:HMPREF9231_0826, gvg:HMPREF0421_20270, gvg:HMPREF0421_20519, gvg:HMPREF0421_20779, gvg:HMPREF0421_21184, hho:HydHO_0530, gvh:HMPREF9231_0694, gvg:HMPREF0421_20335, gvh:HMPREF9231_0433, gvg:HMPREF0421_20441, psl:Psta_3613, gvg:HMPREF0421_20854, syf:Synpcc7942_2454, gvg:HMPREF0421_20760, gvg:HMPREF0421_20910, gvg:HMPREF0421_20721, abf:AMK58_07700, gvh:HMPREF9231_0803, gvg:HMPREF0421_21209, gvg:HMPREF0421_21208, gvg:HMPREF0421_21258, cmq:B840_02390, sta:STHERM_c14920, cki:Calkr_2296, pas:Pars_2202, aba:Acid345_2395, lfs:HFV01_24045, ter:Tery_3412, arp:NIES39_A07050, gvh:HMPREF9231_1158, cst:CLOST_0588, gvg:HMPREF0421_20872, gvh:HMPREF9231_1032, gva:HMPREF0424_1044, bbv:HMPREF9228_1466, gva:HMPREF0424_0577, gvg:HMPREF0421_21146, gvg:HMPREF0421_20883, erm:EYR00_11420, clt:CM240_2724, ruk:A4V00_16220, gva:HMPREF0424_1033, gvh:HMPREF9231_0189, jpo:G7058_09485, mev:Metev_0772, gvg:HMPREF0421_21333, gvg:HMPREF0421_21112, gvh:HMPREF9231_0928, gvh:HMPREF9231_0300, gvh:HMPREF9231_1337, gvg:HMPREF0421_20943, gvh:HMPREF9231_0768, gvh:HMPREF9231_0908, gvg:HMPREF0421_20877, bih:BIP78_1623, nmk:CHR53_23625, prag:EKN56_03970, gvh:HMPREF9231_0973, gvg:HMPREF0421_20875, gvh:HMPREF9231_0718, gvg:HMPREF0421_21262, sta:STHERM_c10710, gvh:HMPREF9231_0596, gvg:HMPREF0421_20882, gvh:HMPREF9231_0695